Folate biosynthesis - Lactobacillus amylovorus GRL 1112
KEGG pathway lam00790
Organism: Lactobacillus amylovorus GRL 1112 (Prokaryotes > Bacteria > Bacilli > Lactobacillus)
The steps and any description are KEGG's general ones. This genome's genes are matched to them by orthology.
Class: Metabolism > Metabolism of cofactors and vitamins

Reactions:
- Dihydropteroate => Dihydrofolate. ATP + Dihydropteroate + L-Glutamate <=> ADP + Orthophosphate + Dihydrofolate (R02237, EC 6.3.2.12, 6.3.2.17). Catalysed by dihydrofolate synthase / folylpolyglutamate synthase: LA2_04175.
- Dihydrofolate <=> Tetrahydrofolate. Tetrahydrofolate + NAD+ <=> Dihydrofolate + NADH + H+ (R00936, EC 1.5.1.3). Catalysed by dihydrofolate reductase: LA2_04705.
- Dihydrofolate <=> Tetrahydrofolate. Tetrahydrofolate + NADP+ <=> Dihydrofolate + NADPH + H+ (R00939, EC 1.5.1.3). Catalysed by dihydrofolate reductase: LA2_04705.
- Dihydrofolate <=> Folate. Dihydrofolate + NAD+ <=> Folate + NADH + H+ (R02235, EC 1.5.1.3). Catalysed by dihydrofolate reductase: LA2_04705.
- Folate => Tetrahydrofolate. Tetrahydrofolate + 2 NAD+ <=> Folate + 2 NADH + 2 H+ (R00937, EC 1.5.1.3). Catalysed by dihydrofolate reductase: LA2_04705.
- Tetrahydrofolate <=> THF-L-glutamate. ATP + Tetrahydrofolate + L-Glutamate <=> ADP + Orthophosphate + THF-L-glutamate (R00942, EC 6.3.2.17). Catalysed by dihydrofolate synthase / folylpolyglutamate synthase: LA2_04175.
- Folate => Tetrahydrofolate. Tetrahydrofolate + 2 NADP+ <=> Folate + 2 NADPH + 2 H+ (R00940, EC 1.5.1.3). Catalysed by dihydrofolate reductase: LA2_04705.
- Dihydrofolate <=> Folate. Dihydrofolate + NADP+ <=> Folate + NADPH + H+ (R02236, EC 1.5.1.3). Catalysed by dihydrofolate reductase: LA2_04705.
- 7,8-Dihydrobiopterin => Tetrahydrobiopterin. Tetrahydrobiopterin + NADP+ <=> 7,8-Dihydrobiopterin + NADPH + H+ (R11765, EC 1.5.1.3). Catalysed by dihydrofolate reductase: LA2_04705.
- THF-polyglutamate <=> THF-polyglutamate. ATP + THF-polyglutamate(n) + L-Glutamate <=> ADP + Orthophosphate + THF-polyglutamate(n+1) (R04241, EC 6.3.2.17). Catalysed by dihydrofolate synthase / folylpolyglutamate synthase: LA2_04175.
